Pathway: Naphthalene degradation - Salmonella enterica subsp. enterica serovar Typhimurium 14028S
KEGG pathway seo00626
Organism: Salmonella enterica subsp. enterica serovar Typhimurium 14028S (Prokaryotes > Bacteria > Enterobacteria > Salmonella)
Genes are placed on KEGG's reference pathway by orthology. The organism may not use every step.
Class: Metabolism > Xenobiotics biodegradation and metabolism

Reactions
* 1-Hydroxymethylnaphthalene => 1-Naphthaldehyde. 1-Hydroxymethylnaphthalene + NAD+ <=> 1-Naphthaldehyde + NADH + H+ (R06917, EC 1.1.1.1). Catalysed by alcohol dehydrogenase: STM14_4863; S-(hydroxymethyl)glutathione dehydrogenase / alcohol dehydrogenase: STM14_1968; acetaldehyde dehydrogenase / alcohol dehydrogenase: adhE (STM14_2113); alcohol dehydrogenase, propanol-preferring: adhP (STM14_1891).
* (2-Naphthyl)methanol => 2-Naphthaldehyde. (2-Naphthyl)methanol + NAD+ <=> 2-Naphthaldehyde + NADH + H+ (R06927, EC 1.1.1.1). Catalysed by alcohol dehydrogenase: STM14_4863; S-(hydroxymethyl)glutathione dehydrogenase / alcohol dehydrogenase: STM14_1968; acetaldehyde dehydrogenase / alcohol dehydrogenase: adhE; alcohol dehydrogenase, propanol-preferring: adhP.
